# Butanoate metabolism - Bacillus anthracis A0248
KEGG pathway bai00650
Organism: Bacillus anthracis A0248 (Prokaryotes > Bacteria > Bacilli > Bacillus)
Projected from a reference pathway through KEGG orthologs, so not all of it need apply to this organism.
Class: Metabolism > Carbohydrate metabolism

## GABA (gamma-Aminobutyrate) shunt (module M00027, partly present)
(1) L-Glutamate => 4-Aminobutanoate. Reaction R00261. No gene is listed for this step.
(2) 4-Aminobutanoate <=> Succinate semialdehyde. 4-Aminobutanoate + 2-Oxoglutarate <=> Succinate semialdehyde + L-Glutamate (R01648, EC 2.6.1.19). Catalysed by 4-aminobutyrate aminotransferase / (S)-3-amino-2-methylpropionate transaminase / 5-aminovalerate transaminase: gabT (BAA_0381).
(3) Succinate semialdehyde => Succinate. Succinate semialdehyde + NAD+ + H2O <=> Succinate + NADH + H+ (R00713, EC 1.2.1.16). Catalysed by succinate-semialdehyde dehydrogenase / glutarate-semialdehyde dehydrogenase: gabD (BAA_0383). Alternatively: Succinate semialdehyde + NADP+ + H2O <=> Succinate + NADPH + H+ (R00714, EC 1.2.1.16, 1.2.1.79). Catalysed by succinate-semialdehyde dehydrogenase / glutarate-semialdehyde dehydrogenase: gabD.

## Ketone body biosynthesis, acetyl-CoA => acetoacetate/3-hydroxybutyrate/acetone (module M00088, partly present)
(1) Acetyl-CoA <=> Acetoacetyl-CoA. 2 Acetyl-CoA <=> CoA + Acetoacetyl-CoA (R00238, EC 2.3.1.9). Catalysed by acetyl-CoA C-acetyltransferase: BAA_3715, BAA_4262, BAA_5614.
(2) Acetoacetyl-CoA + Acetyl-CoA => (S)-3-Hydroxy-3-methylglutaryl-CoA. Reaction R01978. No gene is listed for this step.
(3) (S)-3-Hydroxy-3-methylglutaryl-CoA => Acetoacetate + Acetyl-CoA. (S)-3-Hydroxy-3-methylglutaryl-CoA <=> Acetyl-CoA + Acetoacetate (R01360, EC 4.1.3.4). Catalysed by hydroxymethylglutaryl-CoA lyase: mvaB (BAA_2609).
(4) Acetoacetate <=> (R)-3-Hydroxybutanoate. (R)-3-Hydroxybutanoate + NAD+ <=> Acetoacetate + NADH + H+ (R01361, EC 1.1.1.30). Catalysed by 3-hydroxybutyrate dehydrogenase: BAA_4270.
(5) From the product of step 3: Acetoacetate => Acetone. Reaction R01366. No gene is listed for this step.

## Further reactions
* Acetoacetyl-CoA <=> Acetoacetate. Acetoacetyl-CoA + Acetate <=> Acetoacetate + Acetyl-CoA (R01359, EC 2.8.3.8). Catalysed by acetate CoA/acetoacetate CoA-transferase alpha subunit: atoD (BAA_2359); acetate CoA/acetoacetate CoA-transferase beta subunit: BAA_2360.
* Succinate <=> Fumarate. Quinone + Succinate <=> Hydroquinone + Fumarate (R02164, EC 1.3.5.1). Catalysed by succinate dehydrogenase flavoprotein subunit: sdhA (BAA_4769); succinate dehydrogenase iron-sulfur subunit: sdhB (BAA_4768); succinate dehydrogenase cytochrome b subunit: sdhC (BAA_4770).
* Pyruvate => Acetyl-CoA. Acetyl-CoA + Formate <=> CoA + Pyruvate (R00212, EC 2.3.1.54). Catalysed by formate C-acetyltransferase: pfl (BAA_0570).
* Pyruvate => (S)-2-Acetolactate. (S)-2-Acetolactate + CO2 <=> 2 Pyruvate (R00226, EC 2.2.1.6). Catalysed by acetolactate synthase I/II/III large subunit: alsS (BAA_0972), ilvB (BAA_1484), ilvB2 (BAA_1919); acetolactate synthase I/III small subunit: ilvN (BAA_1485), BAA_1920.
* (S)-2-Acetolactate => (R)-Acetoin. (S)-2-Acetolactate <=> (R)-Acetoin + CO2 (R02948, EC 4.1.1.5). Catalysed by acetolactate decarboxylase: alsD (BAA_0973).
* (R)-Acetoin <=> (R,R)-Butane-2,3-diol. (R,R)-Butane-2,3-diol + NAD+ <=> (R)-Acetoin + NADH + H+ (R02946, EC 1.1.1.4). Catalysed by (R,R)-butanediol dehydrogenase / meso-butanediol dehydrogenase / diacetyl reductase: BAA_0758.
* Diacetyl => (R)-Acetoin. (R)-Acetoin + NAD+ <=> Diacetyl + NADH + H+ (R02855, EC 1.1.1.303). Catalysed by (R,R)-butanediol dehydrogenase / meso-butanediol dehydrogenase / diacetyl reductase: BAA_0758.
* Pyruvate => Acetyl-CoA. 2 Reduced ferredoxin + Acetyl-CoA + CO2 + 2 H+ <=> 2 Oxidized ferredoxin + Pyruvate + CoA (R01196, EC 1.2.7.11). Catalysed by 2-oxoglutarate/2-oxoacid ferredoxin oxidoreductase subunit alpha: BAA_3935; 2-oxoglutarate/2-oxoacid ferredoxin oxidoreductase subunit beta: BAA_3934.
* Butanal => Butanoyl-CoA. Butanal + CoA + NAD+ <=> Butanoyl-CoA + NADH + H+ (R01172, EC 1.2.1.10). Catalysed by acetaldehyde dehydrogenase / alcohol dehydrogenase: BAA_4619.
* Butanoyl-CoA <=> Butanoylphosphate. Butanoyl-CoA + Orthophosphate <=> CoA + Butanoylphosphate (R01174, EC 2.3.1.19). Catalysed by phosphate butyryltransferase: yqiS (BAA_4407).
* Butanoyl-CoA => Crotonoyl-CoA. Butanoyl-CoA + FAD <=> FADH2 + Crotonoyl-CoA (R01175, EC 1.3.8.1). Catalysed by butyryl-CoA dehydrogenase: BAA_5611.
* Butanoyl-CoA <=> Butanoic acid. Butanoyl-CoA + Acetate <=> Butanoic acid + Acetyl-CoA (R01179, EC 2.8.3.8). Catalysed by acetate CoA/acetoacetate CoA-transferase alpha subunit: atoD; acetate CoA/acetoacetate CoA-transferase beta subunit: BAA_2360.
* Butanoic acid <=> Butanoylphosphate. ATP + Butanoic acid <=> ADP + Butanoylphosphate (R01688, EC 2.7.2.7). Catalysed by butyrate kinase: buk (BAA_4405).
* Crotonoyl-CoA <=> (S)-3-Hydroxybutanoyl-CoA. (S)-3-Hydroxybutanoyl-CoA <=> Crotonoyl-CoA + H2O (R03026, EC 4.2.1.150). Catalysed by short-chain-enoyl-CoA hydratase: BAA_2610.
* (S)-3-Hydroxybutanoyl-CoA <=> Acetoacetyl-CoA. (S)-3-Hydroxybutanoyl-CoA + NAD+ <=> Acetoacetyl-CoA + NADH + H+ (R01975, EC 1.1.1.35). Catalysed by 3-hydroxyacyl-CoA dehydrogenase: BAA_5281.
* (S)-3-Hydroxybutanoyl-CoA <=> Acetoacetyl-CoA. (S)-3-Hydroxybutanoyl-CoA + NADP+ <=> Acetoacetyl-CoA + NADPH + H+ (R01976, EC 1.1.1.157). Catalysed by 3-hydroxybutyryl-CoA dehydrogenase: BAA_5613.
* (R)-3-Hydroxybutanoyl-CoA <=> Acetoacetyl-CoA. (R)-3-Hydroxybutanoyl-CoA + NADP+ <=> Acetoacetyl-CoA + NADPH + H+ (R01977, EC 1.1.1.36). Catalysed by acetoacetyl-CoA reductase: phbB (BAA_1397).
* (R)-3-Hydroxybutanoyl-CoA <=> Crotonoyl-CoA. (R)-3-Hydroxybutanoyl-CoA <=> Crotonoyl-CoA + H2O (R03027, EC 4.2.1.55). Catalysed by 3-hydroxybutyryl-CoA dehydratase: BAA_1393, BAA_1999.
* (R)-3-Hydroxybutanoyl-CoA <=> Poly-beta-hydroxybutyrate. n (R)-3-Hydroxybutanoyl-CoA <=> Poly-beta-hydroxybutyrate + n CoA (R04254, EC 2.3.1.304). Catalysed by poly[(R)-3-hydroxyalkanoate] polymerase subunit PhaC: phaC (BAA_1398).
* Succinyl-CoA <=> Succinate. Succinyl-CoA + Acetate <=> Acetyl-CoA + Succinate (R10343, EC 2.8.3.18). Catalysed by succinyl-CoA:acetate CoA-transferase: BAA_1931.
* meso-2,3-Butanediol <=> (S)-Acetoin. meso-2,3-Butanediol + NAD+ <=> (S)-Acetoin + NADH + H+ (R10504, EC 1.1.1.-). Catalysed by (R,R)-butanediol dehydrogenase / meso-butanediol dehydrogenase / diacetyl reductase: BAA_0758.
